Nitrogen metabolism in Escherichia coli str K 12 substr MG1655
Subsystem of EMBL GEMs Escherichia coli str K 12 substr MG1655, a genome-scale metabolic model of Escherichia coli str K 12 substr MG1655. It holds 15 reactions and 19 genes.
The model file names no subsystems; reactions are grouped by the subsystem or pathway that their identifiers have in BiGG, VMH, KEGG or MetaCyc, so a group may be only a fragment of its pathway.

- Dopamine + H2O + O2 -> 3,4-Dihydroxyphenylacetaldehyde + Hydrogen peroxide + Ammonium in the periplasm. 4-(2-Aminoethyl)-1,2-benzenediol:oxygen oxidoreductase(deaminating)(flavin-containing) (EC 1.4.99.4), encoded by NP_415904.3.
- Allantoin + H2O -> Allantoate + H+ in the cytosol. Allantoinase (EC 3.5.2.5), encoded by NP_415045.1.
- ATP + CO2 + Ammonium <-> ADP + Carbamoyl phosphate + 2 H+ in the cytosol. Carbamate kinase (EC 2.7.2.2), encoded by NP_414857.1 or NP_415054.1 or NP_417350.1.
- Cyanate + 3 H+ + Bicarbonate -> 2 CO2 + Ammonium in the cytosol. Cyanate aminohydrolase (EC 4.2.1.104), encoded by NP_414874.1.
- H+ + NADH + 2 Nitric oxide -> H2O + Nitrous oxide + NAD+ in the cytosol. NADH:flavorubredoxin oxidoreductase (EC 1.7.1.14), encoded by NP_417190.1 and NP_417191.1.
- Ubiquinol-8 [cytosol] + Nitrate [periplasm] -> Ubiquinone-8 [cytosol] + H2O [periplasm] + Nitrite [periplasm]. Nitrate reductase (Ubiquinol-8), encoded by NP_416706.1 and NP_416707.4 and NP_416708.1 and NP_416709.1 and NP_416710.1.
- 3 Ubiquinol-8 [cytosol] + 2 H+ [periplasm] + Nitrite [periplasm] -> 3 Ubiquinone-8 [cytosol] + 2 H2O [periplasm] + Ammonium [periplasm]. Nitrite Reductase (Ubiquinole-8, periplasm), encoded by NP_418494.1 and NP_418495.2 and NP_418496.1 and NP_418497.1.
- 3 Menaquinol 8 [cytosol] + 2 H+ [periplasm] + Nitrite [periplasm] -> 3 Menaquinone 8 [cytosol] + 2 H2O [periplasm] + Ammonium [periplasm]. Nitrite Reductase (Menaquinole-8, periplasm), encoded by NP_418494.1 and NP_418495.2 and NP_418496.1 and NP_418497.1.
- Menaquinol 8 [cytosol] + Nitrate [periplasm] -> Menaquinone 8 [cytosol] + H2O [periplasm] + Nitrite [periplasm]. Nitrate reductase (Menaquinol-8) (periplasm) (EC 1.7.99.4), encoded by NP_416706.1 and NP_416707.4 and NP_416710.1.
- NADH + 2 Nitric oxide + 2 O2 -> H+ + NAD+ + 2 Nitrate in the cytosol. Nitric oxide dioxygenase (EC 1.14.12.17), encoded by NP_417047.1.
- 4 H+ [cytosol] + Nitrate [cytosol] + 2 Ferrocytochrome C [cytosol] -> H2O [cytosol] + Nitrite [cytosol] + 2 H+ [periplasm] + 2 Ferricytochrome c [cytosol]. Nitrate reductase (Cytochrome c) periplasmic, no gene assigned.
- NADPH + 2 Nitric oxide + 2 O2 -> H+ + NADP+ + 2 Nitrate in the cytosol. Nitric oxide dioxygenase (EC 1.14.12.17), encoded by NP_417047.1.
- H2O + O2 + Phenethylamine -> Hydrogen peroxide + Ammonium + Phenylacetaldehyde in the periplasm. Phenethylamine oxidase (EC 1.4.3.6), encoded by NP_415904.3.
- H2O + O2 + Tyramine -> 4-Hydroxyphenylacetaldehyde + Hydrogen peroxide + Ammonium in the periplasm. Tyramine:oxygen oxidoreductase(deaminating)(flavin-containing) (periplasm) (EC 1.4.99.4), encoded by NP_415904.3.
- 2 H+ + H2O + (-)-Ureidoglycolate -> CO2 + Glyoxylate + 2 Ammonium in the cytosol. Ureidoglycolate hydrolase (EC 3.5.3.19), encoded by NP_415038.1.